AGORA2 Salmonella enterica subsp enterica serovar Enteritidis str 543463 40 18: Thiamine metabolism
Organism: Salmonella enterica subsp enterica serovar Enteritidis str 543463 40 18
13 reactions and 14 genes.

- 5-amino-1-(5-phospho-D-ribosyl)imidazole + Water → 4-Amino-5-hydroxymethyl-2-methylpyrimidine + glycolaldehyde + 0.5 O2 + hydrogenphosphate in the cytosol. 4-amino-5-hydroxymethyl-2-methylpyrimidine synthetase, encoded by SEEE4018_RS46510. MetaNetX MNXR80464.
- 4-Amino-5-hydroxymethyl-2-methylpyrimidine + ATP → 4-Amino-2-methyl-5-phosphomethylpyrimidine + ADP + proton in the cytosol. hydroxymethylpyrimidine kinase (ATP) (EC 2.7.1.49), encoded by SEEE4018_RS27645. MetaNetX MNXR2985.
- 4-Amino-2-methyl-5-phosphomethylpyrimidine + ATP → 2-Methyl-4-amino-5-hydroxymethylpyrimidine diphosphate + ADP in the cytosol. phosphomethylpyrimidine kinase (EC 2.7.4.7), encoded by 984216.3.625_18.peg. MetaNetX MNXR69768.
- 2-Methyl-4-amino-5-hydroxymethylpyrimidine diphosphate + 4-Methyl-5-(2-phosphoethyl)-thiazole + proton → Diphosphate + Thiamin monophosphate in the cytosol. thiamine-phosphate diphosphorylase (EC 2.5.1.3), encoded by SEEE4018_RS46505. MetaNetX MNXR55960.
- ATP + Thiamin monophosphate → ADP + Thiamine diphosphate in the cytosol. thiamine-phosphate kinase (EC 2.7.4.16), encoded by SEEE4018_RS45115.
- 2-Methyl-4-amino-5-hydroxymethylpyrimidine diphosphate + 4-Methyl-5-[2-(phosphonooxy)ethyl]-1,3-thiazole-2-carboxylate + 2 proton ⇌ Carbon dioxide + Diphosphate + Thiamin monophosphate in the cytosol. Thiamine-phosphate diphosphorylase, encoded by 984216.3.4726_5.peg.
- 5-amino-1-(5-phospho-D-ribosyl)imidazole + Water + Nicotinamide adenine dinucleotide → 4-Amino-2-methyl-5-phosphomethylpyrimidine + 2 Formate + 3 proton + Nicotinamide adenine dinucleotide - reduced in the cytosol. 4-amino-2-methyl-5-phosphomethylpyrimidine synthetase, no gene assigned. MetaNetX MNXR68362.
- 5-amino-1-(5-phospho-D-ribosyl)imidazole + S-Adenosyl-L-methionine → 4-Amino-2-methyl-5-phosphomethylpyrimidine + carbon monoxide + 5-Deoxyadenosine + Formate + 2 proton + L-methionine in the cytosol. 4-amino-2-methyl-5-phosphomethylpyrimidine synthetase, encoded by 984216.3.4727_16.peg.
- 4-Methyl-5-(2-hydroxyethyl)-thiazole + ATP → 4-Methyl-5-(2-phosphoethyl)-thiazole + ADP + proton in the cytosol. hydroxyethylthiazole kinase (EC 2.7.1.50), encoded by SEEE4018_RS27650. MetaNetX MNXR2946.
- Adenylyl-[ThiS protein] + S-sulfanylcysteine-[IscS protein] + Nicotinamide adenine dinucleotide phosphate - reduced ⇌ AMP + HS-[IscS protein] + Nicotinamide adenine dinucleotide phosphate + Thiocarboxy-[ThiS protein] in the cytosol. tRNA uracil 4-sulfurtransferase, encoded by 984216.3.4425_21.peg.
- 1-deoxy-D-xylulose 5-phosphate + Iminoglycine + Thiocarboxy-[ThiS protein] ⇌ 2-[(2R,5Z)-2-Carboxy-4-methylthiazol-5(2H)-ylidene]ethyl phosphate + 2 Water + proton + [ThiS protein] in the cytosol. Thiazole synthase, encoded by 984216.3.4723.peg.
- ATP + L-cysteine + 1-deoxy-D-xylulose 5-phosphate + L-tyrosine → 4-Hydroxy-benzyl alcohol + 4-Methyl-5-(2-phosphoethyl)-thiazole + L-alanine + AMP + Carbon dioxide + Water + proton + Diphosphate in the cytosol. thiazole phosphate synthesis, encoded by unknown gene and SEEE4018_RS46500 and SEEE4018_RS46490 and unknown gene and SEEE4018_RS46495 and unknown gene. MetaNetX MNXR69971.
- ATP + Thiamin → ADP + proton + Thiamin monophosphate in the cytosol. thiamine kinase (EC 2.7.1.89), encoded by SEEE4018_RS34175.